UMP biosynthesis II in an organism or community that the file does not name
Subsystem of Model Exported from COBRA Toolbox (sybirg/S12_gem), a genome-scale metabolic model of an organism or community that the file does not name. It holds 5 reactions and 7 genes.

1. dihydroorotase;dihydrooratase (DIHYDROOROT-RXN)
   (S)-dihydroorotate + H2O ⇌ N-carbamoyl-L-aspartate + H+  (unknownCompartment1)
   Genes: RPPX_RS03695 or RPPX_RS11525

2. aspartate carbamoyltransferase;aspartate transcarbamylase (ASPCARBTRANS-RXN)
   carbamoyl phosphate + L-aspartate ⇌ N-carbamoyl-L-aspartate + H+ + phosphate  (unknownCompartment1)
   Genes: RPPX_RS11530

3. carbamoyl phosphate synthase;carbamoyl-phosphate synthetase;carbamoyl phosphate synthetase;glutamine-dependent carbamoyl-phosphate synthase;carbamoyl-phosphate synthase (glutamine-hydrolysing) (CARBPSYN-RXN)
   2 ATP + L-glutamine + hydrogencarbonate + H2O → 2 ADP + carbamoyl phosphate + L-glutamate + 2 H+ + phosphate  (unknownCompartment1)
   Genes: RPPX_RS13375 or RPPX_RS13380

4. orotidine-5'-phosphate decarboxylase;orotidine 5'-phosphate decarboxylase (OROTPDECARB-RXN)
   orotidine 5'-phosphate + H+ → CO2 + UMP  (unknownCompartment1)
   Genes: RPPX_RS16540

5. orotate phosphoribosyltransferase (OROPRIBTRANS-RXN)
   orotidine 5'-phosphate + diphosphate ⇌ orotate + 5-phospho-alpha-D-ribose 1-diphosphate  (unknownCompartment1)
   Genes: RPPX_RS10045

Genes: RPPX_RS03695, RPPX_RS11525, RPPX_RS11530, RPPX_RS13375, RPPX_RS13380, RPPX_RS16540, RPPX_RS10045